One subsystem of A_muciniphila_BAA835 (cumbof/muODE), a genome-scale metabolic model of an organism or community that the file does not name: 3 reactions and 3 genes.

reaction | equation | compartment | EC | gene rule | PMID
ATP:L-aspartate 4-phosphotransferase | ATP + L-Aspartate <=> ADP + 4-Phospho-L-aspartate | cytosol | 2.7.2.4 | NC_010655_1_1975 | -
L-Aspartate-4-semialdehyde:NADP+ oxidoreductase (phosphorylating) | Phosphate + NADP + L-Aspartate4-semialdehyde <=> H+ + NADPH + 4-Phospho-L-aspartate | cytosol | 1.2.1.11 | NC_010655_1_1267 | -
L-Aspartate-4-semialdehyde hydro-lyase (adding pyruvate and cyclizing) | Pyruvate + L-Aspartate4-semialdehyde => H2O + H+ + (2S,4S)-4-Hydroxy-2,3,4,5-tetrahydrodipicolinate | cytosol | 4.3.3.7 | NC_010655_1_258 | -

Genes: NC_010655_1_1975, NC_010655_1_1267, NC_010655_1_258

Subsystem: dipicolinate biosynthesis